Methylglyoxal Metabolism in Alcaligenes faecalis ZD02
Subsystem of EMBL GEMs Alcaligenes faecalis ZD02, a genome-scale metabolic model of Alcaligenes faecalis ZD02. It holds 5 reactions and 9 genes.
The model file names no subsystems; reactions are grouped by the subsystem or pathway that their identifiers have in BiGG, VMH, KEGG or MetaCyc, so a group may be only a fragment of its pathway.

- H+ + D-Lactaldehyde + NADH ⇌ (R)-Propane-1,2-diol + NAD+ in the cytosol. Lacaldehyde reductase (R-propane-1,2-diol forming) (EC 1.1.1.77), encoded by UZ73_RS04160.
- Dihydroxyacetone phosphate → Methylglyoxal + Phosphate in the cytosol. Methylglyoxal synthase (EC 4.2.3.3), encoded by UZ73_RS16990 (can also be spontaneous).
- H+ + Methylglyoxal + NADPH → Acetol + NADP+ in the cytosol. Aldose reductase (methylglyoxal) (EC 1.1.1.-), encoded by UZ73_RS11925 or UZ73_RS00770 or dkgB or UZ73_RS17715.
- Reduced glutathione + Methylglyoxal → (R)-S-Lactoylglutathione in the cytosol. Lactoylglutathione lyase (EC 4.4.1.5), encoded by gloA.
- H2O + (R)-S-Lactoylglutathione → Reduced glutathione + H+ + D-Lactate in the cytosol. Hydroxyacylglutathione hydrolase (EC 3.1.2.6), encoded by gloB or UZ73_RS15335.